Glutamine, Glutamate, Aspartate and Asparagine Biosynthesis in Bordetella pertussis Tohama I
Subsystem of Bordetella pertussis Tohama I SEED model (ModelSEED/ProjectNotebooks), a genome-scale metabolic model of Bordetella pertussis Tohama I. It holds 6 reactions and 9 genes.

1. L-Glutamate:ammonia ligase (ADP-forming) (rxn00187), EC 6.3.1.2
   ATP + NH3 + L-Glutamate → ADP + Phosphate + L-Glutamine + H+  (cytosol)
   Genes: peg.1407

2. L-aspartate:L-glutamine amido-ligase (AMP-forming) (rxn00416), EC 6.3.5.4
   H2O + ATP + L-Aspartate + L-Glutamine → PPi + AMP + L-Glutamate + L-Asparagine  (cytosol)
   Genes: peg.2783

3. L-Glutamate:NAD+ oxidoreductase (deaminating) (rxn00182), EC 1.4.1.2
   H2O + NAD + L-Glutamate ⇌ NADH + NH3 + 2-Oxoglutarate + H+  (cytosol)
   Genes: peg.1633

4. L-Aspartate:2-oxoglutarate aminotransferase (rxn00260), EC 2.6.1.1
   2-Oxoglutarate + L-Aspartate ⇌ L-Glutamate + Oxaloacetate  (cytosol)
   Genes: peg.2458 or peg.3435 or peg.486

5. L-Glutamate:NADP+ oxidoreductase (transaminating) (rxn00085), EC 1.4.1.13
   NADP + 2 L-Glutamate ⇌ NADPH + 2-Oxoglutarate + L-Glutamine + H+  (cytosol)
   Genes: peg.3326 and peg.3327

6. L-Asparagine amidohydrolase (rxn00342), EC 3.5.1.1
   H2O + L-Asparagine → NH3 + L-Aspartate  (cytosol)
   Genes: peg.3437